One subsystem of Yersinia pestis Pestoides F SEED model (ModelSEED/ProjectNotebooks), a genome-scale metabolic model of Yersinia pestis Pestoides F: 3 reactions and 4 genes.

- NADP + GLCN <=> NADPH + H+ + 2-Dehydro-D-gluconate in the cytosol. D-gluconate:NADP+ oxidoreductase (EC 1.1.1.215), encoded by peg.200.
- NADP + GLCN <=> NADPH + H+ + 5-Dehydrogluconate in the cytosol. D-Gluconate:NADP+ 5-oxidoreductase (EC 1.1.1.69), encoded by peg.1984.
- ATP + GLCN <=> ADP + 6-Phospho-D-gluconate in the cytosol. ATP:D-Gluconate 6-phosphotransferase (EC 2.7.1.12), encoded by peg.1985 or peg.3262.

Genes: peg.200, peg.1984, peg.1985, peg.3262

Subsystem: D-gluconate and ketogluconates metabolism